61646.0 (lanl/friendlyNets): Reactions with no subsystem (part 3 of 3)
Organism: Lelliottia amnigena
402 reactions and 277 genes.

- 11-methyl-3-hydroxy-dodecanoyl-ACP ⇌ 11-methyl-trans-dodec-2-enoyl-ACP + H2O in the cytosol. 11-methyl-3-hydroxy-dodecanoyl-ACP hydro-lyase (EC 4.2.1.0), encoded by QXZ18497.1 or QXZ19178.1.
- NADH + H+ + 11-methyl-trans-dodec-2-enoyl-ACP → 11-methyl-dodecanoyl-ACP + NAD in the cytosol. 11-methyl-trans-dodec-2-enoyl-ACP:NAD+ oxidoreductase (A-specific) (EC 1.3.1.0), encoded by QXZ17724.1.
- 6-methyl-3-hydroxy-octanoyl-ACP ⇌ H2O + 6-methyl-trans-oct-2-enoyl-ACP in the cytosol. 6-methyl-3-hydroxy-octanoyl-ACP hydro-lyase (EC 4.2.1.0), encoded by QXZ18497.1.
- 6-methyl-trans-oct-2-enoyl-ACP + NADH + H+ → 6-methyl-octanoyl-ACP + NAD in the cytosol. 6-methyl-trans-oct-2-enoyl-ACP:NAD+ oxidoreductase (A-specific) (EC 1.3.1.0), encoded by QXZ17724.1.
- → RNA transcription in the cytosol. RNA transcription, encoded by (QXZ19686.1 or QXZ19685.1) and QXZ19863.1 and QXZ20899.1 and QXZ20492.1 and QXZ20278.1 and (QXZ19686.1 or QXZ19685.1) and QXZ20394.1 and QXZ21039.1.
- (R)-3-hydroxy-cis-dodec-5-enoyl-[acyl-carrier protein] ⇌ trans-3-cis-5-dodecenoyl-[acyl-carrier protein] + H2O in the cytosol. 3-hydroxyacyl-[acyl-carrier-protein] dehydratase (n-C12:1) (EC 4.2.1.61), encoded by QXZ19178.1 or QXZ18497.1.
- (R)-3-hydroxy-cis-vacc-11-enoyl-[acyl-carrier protein] ⇌ trans-3-cis-11-vacceoyl-[acyl-carrier protein] + H2O in the cytosol. 3-hydroxyacyl-[acyl-carrier-protein] dehydratase (n-C18:1) (EC 4.2.1.61), encoded by QXZ18497.1.
- 14-methyl-3-hydroxy-hexa-decanoyl-ACP ⇌ 14-methyl-trans-hexa-dec-2-enoyl-ACP + H2O in the cytosol. 14-methyl-3-hydroxy-hexa-decanoyl-ACP hydro-lyase (EC 4.2.1.0), encoded by QXZ19178.1 or QXZ18497.1.
- NADH + H+ + 14-methyl-trans-hexa-dec-2-enoyl-ACP → 14-methyl-hexa-decanoyl-ACP + NAD in the cytosol. 14-methyl-trans-hexa-dec-2-enoyl-ACP:NAD+ oxidoreductase (A-specific) (EC 1.3.1.0), encoded by QXZ17724.1.
- Acetyl-CoA + Maltose → Acetyl-maltose + CoA in the cytosol. Acetyl-CoA:maltose O-acetyltransferase (EC 2.3.1.79), encoded by QXZ18941.1.
- Ala-Leu + H2O → L-Alanine + L-Leucine in the cytosol. aminopeptidase (EC 3.4.13.18), encoded by QXZ18624.1 or QXZ20932.1 or QXZ18512.1 or QXZ18471.1 or QXZ19190.1 or QXZ20962.1 or QXZ20352.1 or QXZ18624.1.
- 15-methyl-3-hydroxy-hexa-decanoyl-ACP ⇌ H2O + 15-methyl-trans-hexa-dec-2-enoyl-ACP in the cytosol. 15-methyl-3-hydroxy-hexa-decanoyl-ACP hydro-lyase (EC 4.2.1.0), encoded by QXZ19178.1 or QXZ18497.1.
- 15-methyl-trans-hexa-dec-2-enoyl-ACP + NADH + H+ → 15-methyl-hexa-decanoyl-ACP + NAD in the cytosol. 15-methyl-trans-hexa-dec-2-enoyl-ACP:NAD+ oxidoreductase (A-specific) (EC 1.3.1.0), encoded by QXZ17724.1.
- Myristoyllipoteichoic acid (n=24), linked, unsubstituted + 24 UDP-glucose ⇌ Myristoyllipoteichoic acid (n=24), linked, glucose substituted + 24 UDP in the cytosol. myristoyl-lipoteichoic acid synthesis (n=24), linked, glucose substituted (EC 2.4.1.52), encoded by QXZ21285.1.
- fa12 + ATP + CoA → fa12coa + PPi + AMP in the cytosol. FACOAL170(anteiso) (EC 6.2.1.3), encoded by QXZ21499.1 or QXZ18064.1.
- → Protein biosynthesis in the cytosol. Protein biosynthesis, encoded by (QXZ20943.1 and QXZ20651.1 and QXZ21184.1 and QXZ19715.1 and QXZ19505.1 and QXZ18901.1 and QXZ19688.1 and QXZ20256.1 and QXZ20379.1 and QXZ20271.1 and QXZ20269.1 and QXZ19189.1 and QXZ20494.1 and QXZ20266.1 and QXZ18193.1 and QXZ18195.1 and QXZ20275.1 and QXZ20337.1 and QXZ21440.1 and QXZ20260.1 and QXZ18379.1 and QXZ18194.1 and QXZ20257.1 and QXZ20252.1 and QXZ20336.1 and QXZ20253.1 and QXZ20350.1 and QXZ18096.1 and QXZ21432.1 and QXZ20263.1 and QXZ19862.1 and QXZ19504.1 and (QXZ19399.1 or QXZ20212.1) and QXZ20255.1 and QXZ20265.1 and QXZ19305.1 and QXZ20272.1 and QXZ20866.1 and QXZ20254.1 and QXZ18765.1 and QXZ19775.1 and QXZ20786.1 and QXZ20259.1 and QXZ20285.1 and QXZ19307.1 and QXZ20262.1 and QXZ20863.1 and QXZ19689.1 and QXZ20268.1 and QXZ19716.1 and QXZ18514.1 and QXZ20267.1 and QXZ19507.1 and (QXZ18945.1 or QXZ20274.1) and QXZ20247.1 and QXZ18191.1 and QXZ20398.1 and QXZ20270.1 and QXZ20279.1 and QXZ20277.1 and QXZ21011.1 and (QXZ18946.1 or QXZ19978.1) and QXZ19776.1 and QXZ20246.1 and QXZ18192.1 and QXZ20276.1 and QXZ20258.1 and QXZ18546.1 and QXZ20261.1 and QXZ20378.1 and QXZ20264.1) or QXZ19170.1 or QXZ21126.1 or QXZ19690.1 or QXZ19687.1.
- Tetradecenoyl-CoA + H2O → CoA + 2 H+ + tetradecenoate in the cytosol. fatty-acid-CoA thioesterase (tetradecenoate), encoded by QXZ18961.1.
- (R)-3-hydroxy-cis-palm-9-eoyl-[acyl-carrier protein] ⇌ trans-3-cis-9-palmitoleoyl-[acyl-carrier protein] + H2O in the cytosol. 3-hydroxyacyl-[acyl-carrier-protein] dehydratase (n-C16:1) (EC 4.2.1.61), encoded by QXZ18497.1.
- ATP + Phosphate ⇌ ADP + PPi in the cytosol. polyphosphate kinase (EC 2.7.4.1), encoded by QXZ20956.1.
- GDP-L-rhamnose + NADP ⇌ GDP-4-oxo-L-rhamnose + NADPH + H+ in the cytosol. dTDP-6-deoxy-L-mannose:NADP+ 4-oxidoreductase (EC 1.1.1.133), encoded by QXZ21278.1.
- 1,2-Diisohexadecanoyl-sn-glycerol + ATP → ADP + 1,2-diisohexadecanoyl-sn-glycerol 3-phosphate in the cytosol. isohexadecanoyl-Diacylglycerol kinase (EC 2.7.1.107), encoded by QXZ19641.1.
- 1,2-diisohexadecanoyl-sn-glycerol 3-phosphate + CTP → PPi + H+ + CDP-1,2-diisohexadecanoylglycerol in the cytosol. isohexadecanoyl-phosphatidate cytidylyltransferase (EC 2.7.7.41), encoded by QXZ19183.1.
- 2-Acyl-sn-glycero-3-phosphoglycerol tetradec-7-enoyl + H2O → H+ + Glycerophosphoglycerol + tetradecenoate in the cytosol. Lysophospholipase L2 (2-acylglycerophosphoglycerol, n-C14:1) (EC 3.1.1.5), encoded by QXZ20043.1.
- 1,2-Diacyl-sn-glycerol dioctadecanoyl + ATP → ADP + 1,2-dioctadecanoyl-sn-glycerol 3-phosphate in the cytosol. diacylglycerol kinase (n-C18:0) (EC 2.7.1.107), encoded by QXZ19641.1.
- CTP + 1,2-dioctadecanoyl-sn-glycerol 3-phosphate → CDP-1,2-dioctadecanoylglycerol + PPi + H+ in the cytosol. CDP-diacylglycerol synthetase (n-C18:0) (EC 2.7.7.41), encoded by QXZ19183.1.
- H2O + CDP-1,2-dioctadecanoylglycerol → CMP + H+ + 1,2-dioctadecanoyl-sn-glycerol 3-phosphate in the cytosol. CDP-Diacylglycerol pyrophostatase (n-C18:0) (EC 3.6.1.26), encoded by QXZ19962.1.
- Prenol-45n teichoic acid + 45 UDP-glucose ⇌ Prenol-45n teichoic acid-glucose substituted + 45 UDP in the cytosol. Poly(glycerol-phosphate) alpha-glucosyltransferase (EC 2.4.1.52), encoded by QXZ21285.1.
- NADH + H2O2 + H+ → 2 H2O + NAD in the cytosol. NADH:hydrogen-peroxide oxidoreductase (EC 1.11.1.1), encoded by QXZ18794.1 or QXZ18795.1.
- butanesulfonate + O2 + FMNH2 → Butanal + H2O + FMN + H+ + Sulfite in the cytosol. FMNH2-dependent monooxygenase (butanesulfonate) (EC 1.14.14.5), encoded by QXZ18509.1.
- 1-Deoxy-D-xylulose + ATP → ADP + H+ + 1-deoxy-D-xylulose5-phosphate in the cytosol. 1-Deoxy-D-xylulose kinase (EC 2.7.1.-), encoded by QXZ19721.1.
- H2O + 1,3-Bisphospho-D-glycerate → Phosphate + H+ + 3-Phosphoglycerate in the cytosol. 3-Phospho-D-glyceroyl phosphate phosphohydrolase (EC 3.6.1.7), encoded by QXZ20774.1 or QXZ21681.1.
- H2O + Arbutin-6P ⇌ D-glucose-6-phosphate + Quinol in the cytosol. Arbutin 6-phosphate glucohydrolase (EC 3.2.1.86), encoded by QXZ18639.1 or QXZ21167.1 or QXZ20049.1 or QXZ20770.1 or QXZ20959.1 or QXZ19825.1 or QXZ20641.1.
- 13-methyl-3-hydroxy-tetra-decanoyl-ACP ⇌ H2O + 13-methyl-trans-tetra-dec-2-enoyl-ACP in the cytosol. 13-methyl-3-hydroxy-tetra-decanoyl-ACP hydro-lyase (EC 4.2.1.0), encoded by QXZ18497.1.
- 13-methyl-trans-tetra-dec-2-enoyl-ACP + NADH + H+ → 13-methyl-tetra-decanoyl-ACP + NAD in the cytosol. 13-methyl-trans-tetra-dec-2-enoyl-ACP:NAD+ oxidoreductase (A-specific) (EC 1.3.1.0), encoded by QXZ17724.1.
- H2O + Salicin-6P → D-glucose-6-phosphate + Saligenin in the cytosol. 6-phospho-beta-glucosidase, encoded by QXZ18639.1 or QXZ21167.1 or QXZ20049.1 or QXZ20770.1 or QXZ20959.1 or QXZ19825.1 or QXZ20641.1.
- 1,2-Diisoheptadecanoyl-sn-glycerol + ATP ⇌ 1,2-diisoheptadecanoyl-sn-glycerol 3-phosphate + ADP in the cytosol. isoheptadecanoyl-Diacylglycerol kinase (EC 2.7.1.107), encoded by QXZ19641.1.
- CTP + 1,2-diisoheptadecanoyl-sn-glycerol 3-phosphate → PPi + H+ + CDP-1,2-diisoheptadecanoylglycerol in the cytosol. isoheptadecanoyl-phosphatidate cytidylyltransferase (EC 2.7.7.41), encoded by QXZ19183.1.
- R-3-Hydroxyoctadecanoyl-acyl-carrierprotein- ⇌ trans-octadec-2-enoyl-[acyl-carrier protein] + H2O in the cytosol. 3-hydroxyacyl-[acyl-carrier-protein] dehydratase (n-C18:0) (EC 4.2.1.61), encoded by QXZ19178.1.
- NADH + H+ + trans-octadec-2-enoyl-[acyl-carrier protein] ⇌ NAD + Octadecanoyl-ACP in the cytosol. enoyl-[acyl-carrier-protein] reductase (NADH) (n-C18:0) (EC 1.3.1.9), encoded by QXZ17724.1.
- 10-methyl-3-hydroxy-dodecanoyl-ACP ⇌ 10-methyl-trans-dodec-2-enoyl-ACP + H2O in the cytosol. 10-methyl-3-hydroxy-dodecanoyl-ACP hydro-lyase (EC 4.2.1.0), encoded by QXZ18497.1 or QXZ19178.1.
- NADH + H+ + 10-methyl-trans-dodec-2-enoyl-ACP → 10-methyl-dodecanoyl-ACP + NAD in the cytosol. 10-methyl-trans-dodec-2-enoyl-ACP:NAD+ oxidoreductase (A-specific) (EC 1.3.1.0), encoded by QXZ17724.1.
- hexadecanoyl-acp + Malonyl-acyl-carrierprotein- → CO2 + ACP + 3-Oxooctodecanoyl-ACP in the cytosol. 3-Oxooctodecanoyl-ACP:malonyl-[acyl-carrier-protein] C-acyltransferase (decarboxylating) (EC 2.3.1.0), encoded by QXZ21040.1 or QXZ18373.1.
- 3-Oxooctodecanoyl-ACP + NADPH + H+ ⇌ 3-Hydroxyoctodecanoyl-ACP + NADP in the cytosol. 3-Hydroxyoctodecanoyl-ACP:NADP+ oxidoreductase (EC 1.1.1.0), encoded by QXZ18375.1.
- 3-Hydroxyoctodecanoyl-ACP ⇌ trans-Octodec-2-enoyl-ACP + H2O in the cytosol. trans-Octodec-2-enoyl-ACP hydro-lyase (EC 4.2.1.0), encoded by QXZ19178.1.
- Isopentadecanoyllipoteichoic acid (n=24), linked, unsubstituted + 24 UDP-N-acetylglucosamine ⇌ Isopentadecanoyllipoteichoic acid (n=24), linked, N-acetyl-D-glucosamine + 24 UDP in the cytosol. isopentadecanoyl-lipoteichoic acid synthesis (n=24), linked, N-acetylglucosamine substituted (EC 2.7.8.-), encoded by QXZ20013.1.
- NADH + 2 O2 + 2 NO → 2 Nitrate + NAD + H+ in the cytosol. nitric oxide, NAD(P)H2:oxygen oxidoreductase (EC 1.14.12.17), encoded by QXZ20915.1 or QXZ21799.1.
- 1,2-Dianteisopentadecanoyl-sn-glycerol + ATP ⇌ ADP + 1,2-dianteisopentadecanoyl-sn-glycerol 3-phosphate in the cytosol. anteisopentadecanoyl-Diacylglycerol kinase (EC 2.7.1.107), encoded by QXZ19641.1.
- 1,2-dianteisopentadecanoyl-sn-glycerol 3-phosphate + CTP → PPi + H+ + CDP-1,2-dianteisopentadecanoylglycerol in the cytosol. anteisopentadecanoyl-phosphatidate cytidylyltransferase (EC 2.7.7.41), encoded by QXZ19183.1.
- O2 + Taurine + FMNH2 → H2O + FMN + H+ + Sulfite + Aminoacetaldehyde in the cytosol. FMN-dependent monooxygenase (taurine) (EC 1.14.14.5), encoded by QXZ18509.1.
- Aminoacetaldehyde + H2O + NAD → NADH + Glycine + 2 H+ in the cytosol. aldehyde dehydrogenase (aminoacetaldehyde, NAD), encoded by QXZ21236.1.
- 9-methyl-3-hydroxy-decanoyl-ACP ⇌ 9-methyl-trans-dec-2-enoyl-ACP + H2O in the cytosol. 9-methyl-3-hydroxy-decanoyl-ACP hydro-lyase (EC 4.2.1.0), encoded by QXZ18497.1.
- NADH + H+ + 9-methyl-trans-dec-2-enoyl-ACP → 9-methyl-decanoyl-ACP + NAD in the cytosol. 9-methyl-trans-dec-2-enoyl-ACP:NAD+ oxidoreductase (A-specific) (EC 1.3.1.0), encoded by QXZ17724.1.
- H2O + 2-Acyl-sn-glycero-3-phosphoethanolamine tetradec-7-enoyl → H+ + Glycerophosphoethanolamine + tetradecenoate in the cytosol. Lysophospholipase L2 (2-acylglycerophosphoethanolamine, n-C14:1) (EC 3.1.1.5), encoded by QXZ20043.1.
- fa1 + ATP + CoA → PPi + AMP + fa1coa in the cytosol. FACOAL140(ISO) (EC 6.2.1.3), encoded by QXZ21499.1 or QXZ18064.1.
- Isotetradecanoyllipoteichoic acid (n=24), linked, unsubstituted + 24 UDP-glucose ⇌ Isotetradecanoyllipoteichoic acid (n=24), linked, glucose substituted + 24 UDP in the cytosol. isotetradecanoyl-lipoteichoic acid synthesis (n=24), linked, glucose substituted (EC 2.4.1.52), encoded by QXZ21285.1.
- two disacharide linked murein units, tripeptide crosslinked tetrapeptide (A2pm->D-ala) (middle of chain) + H2O ⇌ two linked disacharide tetrapeptide and tripeptide murein units (uncrosslinked, middle of chain) in the cytosol. murein D,D-endopeptidase (murein3px4p) (periplasm), encoded by QXZ21172.1.
- Malonate + H+ → CO2 + Acetate in the cytosol. malonate carboxy-lyase (biotin-independent/biotin-dependent) (EC 4.1.1.88, 4.1.1.89), encoded by QXZ20231.1 or QXZ21564.1 or QXZ20229.1 or QXZ20232.1.
- O2 + FMNH2 + ethanesulfonate → H2O + FMN + H+ + Acetaldehyde + Sulfite in the cytosol. FMNH2-dependent monooxygenase (ethanesulfonate), encoded by QXZ18509.1.
- NADPH + 2 O2 + 2 NO → NADP + H+ + 2 Nitrate in the cytosol. nitric oxide, NADPH2:oxygen oxidoreductase (EC 1.14.12.17), encoded by QXZ20915.1 or QXZ21799.1.
- Isopentenyldiphosphate + pendp → PPi + H+ + all-trans-Hexaprenyl diphosphate in the cytosol. PPTT (EC 2.5.1.-, 2.5.1.33), encoded by QXZ20377.1.
- Isopentenyldiphosphate + all-trans-Hexaprenyl diphosphate → all-trans-Heptaprenyl diphosphate + PPi + H+ in the cytosol. trans-hexaprenyltranstransferase (EC 2.5.1.-, 2.5.1.30), encoded by QXZ20377.1.
- 4-methyl-trans-pent-2-enoyl-ACP + NADH + H+ → 4-methyl-pentanoyl-ACP + NAD in the cytosol. 4-methyl-trans-pent-2-enoyl-ACP:NAD+ oxidoreductase (A-specific) (EC 1.3.1.0), encoded by QXZ17724.1.
- 12-methyl-trans-tridec-2-enoyl-ACP + NADH + H+ → 12-methyl-tridecanoyl-ACP + NAD in the cytosol. 12-methyl-trans-tridec-2-enoyl-ACP:NAD+ oxidoreductase (A-specific) (EC 1.3.1.0), encoded by QXZ17724.1.
- fa11 + ATP + CoA → PPi + AMP + fa11coa in the cytosol. FACOAL170(ISO) (EC 6.2.1.3), encoded by QXZ21499.1 or QXZ18064.1.
- H2O + H+ + L-2-Lysophosphatidylethanolamine → Glycerophosphoethanolamine + ocdca in the cytosol. Lysophospholipase L1 (2-acylglycerophosphoethanolamine, n-C18:0) (periplasm) (EC 3.1.1.5), encoded by QXZ20043.1.
- 4-methyl-3-hydroxy-hexanoyl-ACP ⇌ 4-methyl-trans-hex-2-enoyl-ACP + H2O in the cytosol. 4-methyl-3-hydroxy-hexanoyl-ACP hydro-lyase (EC 4.2.1.0), encoded by QXZ19178.1 or QXZ18497.1.
- NADH + H+ + 4-methyl-trans-hex-2-enoyl-ACP → 4-methyl-hexanoyl-ACP + NAD in the cytosol. 4-methyl-trans-hex-2-enoyl-ACP:NAD+ oxidoreductase (A-specific) (EC 1.3.1.0), encoded by QXZ17724.1.
- d-biotin d-sulfoxide + NADH + H+ ⇌ H2O + NAD + BIOT in the cytosol. Biotin sulfoxide reductase, encoded by QXZ19705.1 or QXZ19705.1 or QXZ19705.1.
- Isohexadecanoyllipoteichoic acid (n=24), linked, unsubstituted + 24 UDP-glucose ⇌ Isohexadecanoyllipoteichoic acid (n=24), linked, glucose substituted + 24 UDP in the cytosol. isohexadecanoyl-lipoteichoic acid synthesis (n=24), linked, glucose substituted (EC 2.4.1.52), encoded by QXZ21285.1.
- Stearoyllipoteichoic acid (n=24), linked, unsubstituted + 24 UDP-N-acetylglucosamine ⇌ Stearoyllipoteichoic acid (n=24), linked, N-acetyl-D-glucosamine + 24 UDP in the cytosol. stearoyl-lipoteichoic acid synthesis (n=24), linked, N-acetylglucosamine substituted (EC 2.7.8.-), encoded by QXZ20013.1.
- fa3 + ATP + CoA → PPi + AMP + fa3coa in the cytosol. FACOAL150(ISO) (EC 6.2.1.3), encoded by QXZ21499.1 or QXZ18064.1.
- 3-Hydroxyisobutyrate + NAD ⇌ 3-Oxo-2-methylpropanoate + NADH + H+ in the cytosol. 3-Hydroxy-2-methylpropanoate:NAD+ oxidoreductase (EC 1.1.1.31), encoded by QXZ20065.1 or QXZ21030.1.
- NAD + Dihydrolipoamide ⇌ NADH + H+ + Lipoamide in the cytosol. Dihydrolipoamide:NAD+ oxidoreductase (EC 1.8.1.4), encoded by QXZ21710.1 or QXZ21710.1.
- 24 UDP-N-acetylglucosamine + Isohexadecanoyllipoteichoic acid (n=24), linked, unsubstituted ⇌ Isohexadecanoyllipoteichoic acid (n=24), linked, N-acetyl-D-glucosamine + 24 UDP in the cytosol. isohexadecanoyl-lipoteichoic acid synthesis (n=24), linked, N-acetylglucosamine substituted (EC 2.7.8.-), encoded by QXZ20013.1.
- 2-tetradec-7-enoyl-sn-glycerol 3-phosphate + H2O → 2 H+ + Glycerol-3-phosphate + tetradecenoate in the cytosol. Lysophospholipase L2 (2-acylglycerophosphotidate, n-C14:1) (EC 3.1.1.5), encoded by QXZ20043.1.
- three disacharide linked murein units (tetrapeptide crosslinked tetrapeptide (A2pm->D-ala) & tetrapeptide corsslinked tetrapeptide (A2pm->D-ala)) (middle of chain) + H2O ⇌ three disacharide linked murein units (tetrapeptide crosslinked tetrapeptide (A2pm->D-ala), one uncrosslinked tetrapaptide) (middle of chain) in the cytosol. murein D,D-endopeptidase (murein4px4px4p) (periplasm), encoded by QXZ18774.1 or QXZ18616.1 or QXZ20384.1 or QXZ21619.1.
- two disacharide linked murein units, pentapeptide crosslinked tetrapeptide (A2pm->D-ala) (middle of chain) + H2O ⇌ two linked disacharide pentapeptide and tetrapeptide murein units (uncrosslinked, middle of chain) in the cytosol. murein D,D-endopeptidase (murein5px4p) (periplasm), encoded by QXZ21172.1.
- 1,2-Diacyl-sn-glycerol didodecanoyl + ATP → ADP + 1,2-didodecanoyl-sn-glycerol 3-phosphate in the cytosol. diacylglycerol kinase (n-C12:0) (EC 2.7.1.107), encoded by QXZ19641.1.
- 1,2-didodecanoyl-sn-glycerol 3-phosphate + CTP → CDP-1,2-didodecanoylglycerol + PPi + H+ in the cytosol. CDP-diacylglycerol synthetase (n-C12:0) (EC 2.7.7.41), encoded by QXZ19183.1.
- H2O + CDP-1,2-didodecanoylglycerol → CMP + H+ + 1,2-didodecanoyl-sn-glycerol 3-phosphate in the cytosol. CDP-Diacylglycerol pyrophostatase (n-C12:0) (EC 3.6.1.26), encoded by QXZ19962.1.
- O2 + FMNH2 + Isethionate → H2O + FMN + H+ + Sulfite + Glycolaldehyde in the cytosol. FMNH2-dependent monooxygenase (EC 1.14.14.5), encoded by QXZ18509.1.
- NAD + Glycolaldehyde → NADH + Glycolate in the cytosol. GLYCOLALD-DEHYDROG-RXN, no gene assigned.
- H2O + XTP → XDP + Phosphate + H+ in the cytosol. nucleoside-triphosphatase (XTP) (EC 3.6.1.-, 3.6.1.15), encoded by QXZ19335.1.
- GppppG + H2O ⇌ 2 GDP in the cytosol. Gp4G hydrolase, encoded by QXZ19291.1.
- cellobiose 6-phoshate + H2O → D-Glucose + D-glucose-6-phosphate in the cytosol. 6-phospho-beta-D-glucosyl-(1->4)-D-glucose 6-phosphoglucohydrolase (EC 3.2.1.86), encoded by QXZ18639.1 or QXZ21167.1 or QXZ20049.1 or QXZ20770.1 or QXZ20959.1 or QXZ19825.1 or QXZ20641.1.
- 8-methyl-trans-non-2-enoyl-ACP + NADH + H+ → 8-methyl-nonanoyl-ACP + NAD in the cytosol. 8-methyl-trans-non-2-enoyl-ACP:NAD+ oxidoreductase (A-specific) (EC 1.3.1.0), encoded by QXZ17724.1.
- ATP + NH3 + Undecaprenyl-diphospho-N-acetylmuramoyl--N-acetylglucosamine-L-ala-D-glu-meso-2-6-diaminopimeloyl-D-ala-D-ala → Undecaprenyl-diphospho-N-acetylmuramoyl-(N-acetylglucosamine)-L-alanyl-D-glutaminyl-meso-2,6-diaminopimeloyl-D-alanyl-D-alanine + ADP + Phosphate + H+ in the cytosol. Undecaprenyl-diphospho-N-acetylmuramoyl-(N-acetylglucosamine)- (EC 6.3.1.2), encoded by QXZ19914.1.
- (R)-3-hydroxy-cis-myristol-7-eoyl-[acyl-carrier protein] ⇌ trans-3-cis-7-myristoleoyl-[acyl-carrier protein] + H2O in the cytosol. 3-hydroxyacyl-[acyl-carrier-protein] dehydratase (n-C14:1) (EC 4.2.1.61), encoded by QXZ19178.1 or QXZ18497.1.
- Acetamide + H2O → NH3 + Acetate in the cytosol. Acetamide amidohydrolase (EC 3.5.1.4), encoded by QXZ19138.1 or QXZ18780.1.
- 24 UDP-glucose + Stearoyllipoteichoic acid (n=24), linked, unsubstituted ⇌ Stearoyllipoteichoic acid (n=24), linked, glucose substituted + 24 UDP in the cytosol. stearoyl-lipoteichoic acid synthesis (n=24), linked, glucose substituted (EC 2.4.1.52), encoded by QXZ21285.1.
- 24 UDP-N-acetylglucosamine + Myristoyllipoteichoic acid (n=24), linked, unsubstituted ⇌ Myristoyllipoteichoic acid (n=24), linked, N-acetyl-D-glucosamine + 24 UDP in the cytosol. myristoyl-lipoteichoic acid synthesis (n=24), linked, N-acetylglucosamine substituted (EC 2.7.8.-), encoded by QXZ20013.1.
- Protein dithiol + NADP ⇌ Protein disulfide + NADPH + H+ in the cytosol. protein-dithiol:NADP+ oxidoreductase (EC 1.8.1.8), encoded by QXZ19552.1.
- H2O + NAD + AIR ⇌ NADH + 2 Formate + 4 H+ + 4-Amino-5-phosphomethyl-2-methylpyrimidine in the cytosol. 4-amino-2-methyl-5-phosphomethylpyrimidine synthetase, encoded by QXZ19676.1.
- 1,2-Diisotetradecanoyl-sn-glycerol + ATP ⇌ ADP + 1,2-diisotetradecanoyl-sn-glycerol 3-phosphate in the cytosol. isotetradecanoyl-Diacylglycerol kinase (EC 2.7.1.107), encoded by QXZ19641.1.
- 1,2-diisotetradecanoyl-sn-glycerol 3-phosphate + CTP → PPi + H+ + CDP-1,2-diisotetradecanoylglycerol in the cytosol. isotetradecanoyl-phosphatidate cytidylyltransferase (EC 2.7.7.41), encoded by QXZ19183.1.
- 24 UDP-N-acetylglucosamine + Isotetradecanoyllipoteichoic acid (n=24), linked, unsubstituted ⇌ Isotetradecanoyllipoteichoic acid (n=24), linked, N-acetyl-D-glucosamine + 24 UDP in the cytosol. isotetradecanoyl-lipoteichoic acid synthesis (n=24), linked, N-acetylglucosamine substituted (EC 2.7.8.-), encoded by QXZ20013.1.
- ATP + PPi + H+ ⇌ ADP + Triphosphate in the cytosol. polyphosphate kinase (EC 2.7.4.1), encoded by QXZ20956.1.
- H2O + Triphosphate → Phosphate + PPi + 2 H+ in the cytosol. Triphosphate phosphohydrolase (EC 3.6.1.1, 3.6.1.25), encoded by QXZ20507.1.
- AMP + Triphosphate ⇌ ADP + PPi in the cytosol. adenylate kinase (Inorganic triphosphate), encoded by QXZ18926.1.
- Reduced-Flavoproteins + 2 Cbi(II) + 2 ATP ⇌ Oxidized-Flavoproteins + 3 H+ + 2 Triphosphate + 2 Adenosyl cobinamide in the cytosol. rxn42230_c0 (EC 2.5.1.17), encoded by QXZ17702.1.
- H2O + TTP → PPi + 2 H+ + dTMP in the cytosol. Nucleoside triphosphate pyrophosphorylase (dttp) (EC 3.6.1.-), encoded by QXZ20725.1.
- 1,2-Diacyl-sn-glycerol ditetradecanoyl + ATP → ADP + 1,2-ditetradecanoyl-sn-glycerol 3-phosphate in the cytosol. diacylglycerol kinase (n-C14:0) (EC 2.7.1.107), encoded by QXZ19641.1.
- 2-Oxobutyrate + 2-Hydroxyethyl-ThPP ⇌ TPP + 2-Aceto-2-hydroxybutanoate in the cytosol. (S)-2-Aceto-2-hydroxybutanoate pyruvate-lyase (carboxylating) (EC 2.2.1.6), encoded by (QXZ19833.1 or QXZ19265.1 or QXZ20002.1) and (QXZ19266.1 or QXZ20001.1 or QXZ19834.1).
- NAD + 4-(Phosphonooxy)-threonine → NADH + CO2 + 3-Amino-2-oxopropyl phosphate in the cytosol. 4-(phosphonooxy)threonine:NAD oxidoreductase (EC 1.1.1.262), encoded by QXZ19288.1.
- 1,2-Diacyl-sn-glycerol dihexadec-9-enoyl + ATP → ADP + 1,2-dihexadec-9-enoyl-sn-glycerol 3-phosphate in the cytosol. diacylglycerol kinase (n-C16:1) (EC 2.7.1.107), encoded by QXZ19641.1.
- CTP + 1,2-dihexadec-9-enoyl-sn-glycerol 3-phosphate → PPi + H+ + CDP-1,2-dihexadec-9-enoylglycerol in the cytosol. CDP-diacylglycerol synthetase (n-C16:1) (EC 2.7.7.41), encoded by QXZ19183.1.
- H2O + CDP-1,2-dihexadec-9-enoylglycerol → 1,2-dihexadec-9-enoyl-sn-glycerol 3-phosphate + CMP + H+ in the cytosol. CDP-Diacylglycerol pyrophostatase (n-C16:1) (EC 3.6.1.26), encoded by QXZ19962.1.
- Undecaprenyl phosphate alpha-L-Ara4N + Lipid IV(A) ⇌ (2Z,6Z,10Z,14Z,18Z,22Z,26Z,30Z,34E,38E)-3,7,11,15,19,23,27,31,35,39,43-undecamethyltetratetraconta-2,6,10,14,18,22,26,30,34,38,42-undecaen-1-yl phosphate + Lipid IIA in the cytosol. 4-amino-4-deoxy-alpha-L-arabinopyranosyl ditrans,octacis-undecaprenyl phosphate:lipid IVA 4-amino-4-deoxy-beta-L-arabinopyranosyltransferase (EC 2.4.2.43), encoded by QXZ17822.1.
- 3 (2,3-Dihydroxybenzoyl)adenylate + 3 (L-Seryl)adenylate ⇌ 6 AMP + 9 H+ + Enterobactin in the cytosol. enterochelin synthase, encoded by QXZ18829.1.
- H2O + 5-Hydroxyisourate → CO2 + H+ + (R)-Allantoin in the cytosol. rxn04132, no gene assigned.
- H2O + 5-Hydroxyisourate → Allantoin + CO2 + H+ in the cytosol. rxn04133, no gene assigned.
- Enterobactin + fe3 → Fe-enterochlin in the extracellular space. enterobactin Fe(III) binding (spontaneous), no gene assigned.
- ATP + heptosyl-heptosyl-kdo2-lipidA → ADP + 4 H+ + phospho-heptosyl-heptosyl-kdo2-lipidA in the cytosol. LPS heptose kinase I (LPS core synthesis), no gene assigned.
- phospho-heptosyl-heptosyl-kdo2-lipidA + ADP-L-glycero-D-manno-heptose ⇌ heptosyl-phospho-heptosyl-heptosyl-kdo2-lipidA + ADP in the cytosol. heptosyltransferase III (LPS core synthesis), encoded by QXZ19764.1.
- ATP + heptosyl-phospho-heptosyl-heptosyl-kdo2-lipidA → phospho-heptosyl-phospho-heptosyl-heptosyl-kdo2-lipidA + ADP + H+ in the cytosol. LPS heptose kinase II (LPS core synthesis), no gene assigned.
- CMP-KDO + phospho-heptosyl-phospho-heptosyl-heptosyl-kdo2-lipidA → CMP + H+ + kdo-phospho-heptosyl-phospho-heptosyl-heptosyl-kdo2-lipidA in the cytosol. 3-deoxy-D-manno-octulosonic acid transferase III (LPS core biosynthesis), no gene assigned.
- kdo-phospho-heptosyl-phospho-heptosyl-heptosyl-kdo2-lipidA + 4 H+ + dTDP-rhamnose → inner core oligosaccharide lipid A + dTDP in the cytosol. rhamnosyltransferase I (LPS core biosynthesis), no gene assigned.
- UDP-glucose + inner core oligosaccharide lipid A → UDP + 4 H+ + glucosyl-inner core oligosaccharide lipid A in the cytosol. glucosyltransferase I (LPS core synthesis), no gene assigned.
- glucosyl-inner core oligosaccharide lipid A + UDP-glucose → galactosyl-glucosyl-inner core oligosaccharide lipid A + UDP in the cytosol. galactosyltransferase I (LPS core synthesis), no gene assigned.
- UDP-glucose + galactosyl-glucosyl-inner core oligosaccharide lipid A → UDP + glucosyl-galactosyl-glucosyl-inner core oligosaccharide lipid A in the cytosol. glucosyltransferase II (LPS core synthesis), no gene assigned.
- glucosyl-galactosyl-glucosyl-inner core oligosaccharide lipid A + UDP-glucose → UDP + glucosyl-glucosyl-galactosyl-glucosyl-inner core oligosaccharide lipid A in the cytosol. glucosyltransferase III (LPS core synthesis), no gene assigned.
- glucosyl-glucosyl-galactosyl-glucosyl-inner core oligosaccharide lipid A + ADP-L-glycero-D-manno-heptose → ADP + core oligosaccharide lipid A in the cytosol. heptosyltransferase IV (LPS core synthesis), no gene assigned.
- 5-Amino-6--5-phosphoribitylaminouracil + 4--1-D-Ribitylamino-5-aminouracil → Phosphate + 2 6-7-Dimethyl-8--1-D-ribityllumazine in the cytosol. riboflavin synthase alpha chain, no gene assigned.
- NADPH + H+ + 3-oxooctanoyl-acp → 3-hydroxyoctanoyl-acp + NADP in the cytosol. 3-oxoacyl-[acyl-carrier-protein] reductase, no gene assigned.
- 3-hydroxyoctanoyl-acp → H2O + (2E)-Octenoyl-[acp] in the cytosol. 3-hydroxyacyl-[acyl-carrier-protein] dehydrase, no gene assigned.
- NADPH + H+ + 3-Oxohexanoyl-[acp] → 3-hydroxyhexanoyl-acp + NADP in the cytosol. 3-oxoacyl-[acyl-carrier-protein] reductase, no gene assigned.
- 3-hydroxyhexanoyl-acp → H2O + (2E)-Hexenoyl-[acp] in the cytosol. 3-hydroxyacyl-[acyl-carrier-protein] dehydrase, no gene assigned.
- NADPH + H+ + 3-oxododecanoyl-acp → NADP + 3-hydroxydodecanoyl-acp in the cytosol. 3-oxoacyl-[acyl-carrier-protein] reductase, no gene assigned.
- 3-hydroxydodecanoyl-acp → H2O + (2E)-Dodecenoyl-[acp] in the cytosol. 3-hydroxyacyl-[acyl-carrier-protein] dehydrase, no gene assigned.
- NADPH + H+ + 3-oxodecanoyl-acp → NADP + 3-hydroxydecanoyl-acp in the cytosol. 3-oxoacyl-[acyl-carrier-protein] reductase, no gene assigned.
- 3-hydroxydecanoyl-acp → H2O + (2E)-Decenoyl-[acp] in the cytosol. 3-hydroxyacyl-[acyl-carrier-protein] dehydrase, no gene assigned.
- H2O + (2R)-2-azaniumyl-4-{[(2R)-2-azaniumyl-2-carboxylatoethyl]sulfanyl}butanoate → L-Cysteine + L-Homoserine in the cytosol. CYSTATHIONASE-RXN, no gene assigned.
- Phosphate + Deoxyuridine → Uracil + Ribose 1-phosphate in the cytosol. uridine phosphorylase, no gene assigned.
- H2CO3 + Holo-[carboxylase] + ATP → Carboxybiotin-carboxyl-carrier protein + ADP + Phosphate + H+ in the cytosol. biotin-carboxyl-carrier-protein:carbon-dioxide ligase (ADP-forming) (EC 6.3.4.14), encoded by QXZ20309.1 and (QXZ20069.1 or QXZ21774.1) and QXZ20308.1.
- Acetyl-CoA + Carboxybiotin-carboxyl-carrier protein → Malonyl-CoA + Holo-[carboxylase] in the cytosol. Acetyl-CoA:carbon-dioxide ligase (ADP-forming) (EC 6.4.1.2), encoded by QXZ19173.1 and QXZ21046.1.
- Riboflavin + NADH + 2 H+ ⇌ Reduced riboflavin + NAD in the cytosol. reduced-riboflavin:NAD+ oxidoreductase (EC 1.5.1.30, 1.5.1.41), encoded by QXZ20063.1.
- NADP + Reduced riboflavin ⇌ NADPH + 2 H+ + Riboflavin in the cytosol. reduced-riboflavin:NADP+ oxidoreductase (EC 1.5.1.30, 1.5.1.41), encoded by QXZ20063.1.